GCA_025147325.1 (dienerlab/2026_strain_course): L-aspartate degradation III (anaerobic)
Organism: an organism or community that the file does not name
4 reactions and 5 genes.

reaction | equation | compartment | EC | gene rule | PMID
L-Glutamate:ammonia ligase (ADP-forming) | ATP + L-Glutamate + NH3 → H+ + ADP + Phosphate + L-Glutamine | cytosol | 6.3.1.2 | CP102262_1_1398 or CP102262_1_2178 | -
L-Aspartate ammonia-lyase | L-Aspartate → NH3 + Fumarate | cytosol | 4.3.1.1 | CP102262_1_1922 or CP102262_1_1885 or CP102262_1_252 | -
glutamine synthetase, putative | ATP + NH3 + Undecaprenyl-diphospho-N-acetylmuramoyl-(N-acetylglucosamine)-L-alanyl-D-glutamyl-L-lysyl-D-alanyl-D-alanine → H+ + ADP + Phosphate + Undecaprenyl-diphospho-N-acetylmuramoyl-(N-acetylglucosamine)-L-alanyl-D-glutaminyl-L-lysyl-D-alanyl-D-alanine | cytosol | 6.3.1.2 | CP102262_1_1398 or CP102262_1_2178 | -
glutamine synthetase, putative | ATP + NH3 + Undecaprenyl-diphospho-N-acetylmuramoyl--N-acetylglucosamine-L-ala-D-glu-meso-2-6-diaminopimeloyl-D-ala-D-ala → H+ + ADP + Phosphate + Undecaprenyl-diphospho-N-acetylmuramoyl-(N-acetylglucosamine)-L-alanyl-D-glutaminyl-meso-2,6-diaminopimeloyl-D-alanyl-D-alanine | cytosol | 6.3.1.2 | CP102262_1_1398 or CP102262_1_2178 | -